Path2Models BMID000000140671: Ether lipid metabolism
Organism: Clostridium botulinum (strain Okra / Type B1)
2 reactions and 1 gene.
The model assigns no subsystems; reactions are grouped by the KEGG pathway of their KEGG reaction, so a group may be only a fragment of its pathway. Arrows are two-way because the pipeline did not curate directions.

- H(+) + phosphoethanolamine + 1-O-(alk-1-enyl)-2-O-acylglycerol ⇌ 1-(alk-1-enyl)-2-acyl-sn-glycero-3-phosphoethanolamine + H2O in the intracellular. Plasmenylethanolamine ethanolamine phosphohydrolase (EC 3.1.4.3), encoded by CLD_1931. KEGG R07381.
- H(+) + 1-(alk-1-enyl)-2-acyl-sn-glycero-3-phosphoethanolamine + CMP ⇌ 1-O-(alk-1-enyl)-2-O-acylglycerol + CDP-ethanolamine(1-) in the intracellular. R07384 (EC 2.7.8.1), encoded by CLD_1931. KEGG R07384.